Galactose metabolism in Phocaeicola vulgatus ATCC 8482
Subsystem of . (ModelSEED/MicrobiomeNotebooks), a genome-scale metabolic model of Phocaeicola vulgatus ATCC 8482. It holds 20 reactions and 49 genes.
The model file names no subsystems; reactions are grouped by the subsystem or pathway that their identifiers have in BiGG, VMH, KEGG or MetaCyc, so a group may be only a fragment of its pathway.

- UTP + D-Tagatose 6-phosphate => UDP + H+ + D-Tagatose 1,6-biphosphate in the cytosol. UTP:D-Tagatose 6-phosphate 1-phosphotransferase (EC 2.7.1.11), encoded by FDDJJK_05390 or FDDJJK_10010 or FDDJJK_10190 or FDDJJK_18120.
- ATP + D-Tagatose 6-phosphate <=> ADP + H+ + D-Tagatose 1,6-biphosphate in the cytosol. ATP:D-tagatose-6-phosphate 1-phosphotransferase (EC 2.7.1.11, 2.7.1.144, 2.7.1.56), encoded by FDDJJK_05390 or FDDJJK_10010 or FDDJJK_10190 or FDDJJK_18120.
- ITP + D-Tagatose 6-phosphate <=> H+ + IDP + D-Tagatose 1,6-biphosphate in the cytosol. ITP:D-Tagatose 6-phosphate 1-phosphotransferase (EC 2.7.1.11), encoded by FDDJJK_05390 or FDDJJK_10010 or FDDJJK_10190 or FDDJJK_18120.
- H2O + Galactinol <=> Galactose + L-Inositol in the cytosol. 3-O-alpha-D-Galactosyl-1D-myo-inositol galactohydrolase (EC 3.2.1.22), encoded by FDDJJK_03345 or FDDJJK_03830 or FDDJJK_03880.
- H2O + Epimelibiose <=> Galactose + D-Mannose in the cytosol. Epimelibiose galactohydrolase (EC 3.2.1.22), encoded by FDDJJK_03345 or FDDJJK_03830 or FDDJJK_03880.
- H2O + Melibiose <=> D-Glucose + Galactose in the cytosol. melibiose galactohydrolase (EC 3.2.1.22), encoded by FDDJJK_03345 or FDDJJK_03830 or FDDJJK_03880.
- H2O + Galactosylglycerol <=> Glycerol + Galactose in the cytosol. Galactosylglycerol galactohydrolase (EC 3.2.1.22), encoded by FDDJJK_03345 or FDDJJK_03830 or FDDJJK_03880.
- ATP + Galactose => ADP + H+ + D-Galactose 1-phosphate in the cytosol. ATP:D-galactose 1-phosphotransferase (EC 2.7.1.6), encoded by FDDJJK_11965.
- ATP + alpha-D-Galactose <=> ADP + H+ + D-Galactose 1-phosphate in the cytosol. ATP:D-galactose 1-phosphotransferase (EC 2.7.1.6), encoded by FDDJJK_11965.
- UTP + D-Galactose 1-phosphate => PPi + UDP-galactose in the cytosol. UTP:alpha-D-galactose-1-phosphate uridylyltransferase (EC 2.7.7.10), no gene assigned.
- UDP-glucose <=> UDP-galactose in the cytosol. UDPglucose 4-epimerase (EC 5.1.3.2), encoded by FDDJJK_03630 or FDDJJK_05090 or FDDJJK_05130 or FDDJJK_08010 or FDDJJK_15250 or FDDJJK_20010 or FDDJJK_20680.
- UDP-galactose <=> UDP-D-galacto-1,4-furanose in the cytosol. UDP-D-galactopyranose furanomutase (EC 5.4.99.9), encoded by FDDJJK_05510.
- H2O + Melibiitol <=> Galactose + Sorbitol in the cytosol. Melibiitol galactohydrolase (EC 3.2.1.22), encoded by FDDJJK_03345 or FDDJJK_03830 or FDDJJK_03880.
- Galactose <=> alpha-D-Galactose in the cytosol. D-galactose 1-epimerase, encoded by FDDJJK_03865 or FDDJJK_11450 or FDDJJK_11960 or FDDJJK_11975 or FDDJJK_18640.
- H2O + LACT <=> Galactose + ALPHA-D-GLUCOSE in the cytosol. Lactose galactohydrolase (EC 3.2.1.108, 3.2.1.23), encoded by FDDJJK_00850 or FDDJJK_00935 or FDDJJK_00945 or FDDJJK_01585 or FDDJJK_02055 or FDDJJK_02065 or FDDJJK_02605 or FDDJJK_02815 or FDDJJK_03175 or FDDJJK_05170 or FDDJJK_05980 or FDDJJK_07075 or FDDJJK_09190 or FDDJJK_09275 or FDDJJK_09390 or FDDJJK_09395 or FDDJJK_11115 or FDDJJK_11160 or FDDJJK_11445 or FDDJJK_13850 or FDDJJK_13885 or FDDJJK_13890 or FDDJJK_15020 or FDDJJK_16200 or FDDJJK_19810 or FDDJJK_21270.
- CTP + D-Tagatose 6-phosphate => H+ + CDP + D-Tagatose 1,6-biphosphate in the cytosol. CTP:D-Tagatose 6-phosphate 1-phosphotransferase (EC 2.7.1.11), encoded by FDDJJK_05390 or FDDJJK_10010 or FDDJJK_10190 or FDDJJK_18120.
- H2O + N-Acetyl-D-galactosamine 6-phosphate <=> Acetate + D-Galactosamine 6-phosphate in the cytosol. N-Acetyl-D-galactosamine 6-phosphate amidohydrolase (EC 3.5.1.25), encoded by FDDJJK_00300 or FDDJJK_21265.
- H2O + Stachyose => Galactose + Melitose in the cytosol. a-galactosidase (stachyose) (EC 3.2.1.22), encoded by FDDJJK_03345 or FDDJJK_03830 or FDDJJK_03880.
- H2O + Melitose => Sucrose + Galactose in the cytosol. Raffinose galactohydrolase (EC 3.2.1.22), encoded by FDDJJK_03345 or FDDJJK_03830 or FDDJJK_03880.
- H2O + Manninotriose => Galactose + Melibiose in the cytosol. rxn03838 (EC 3.2.1.22), encoded by FDDJJK_03345 or FDDJJK_03830 or FDDJJK_03880.